AOryzifermentans (Anna-cell/mimeco): 8-amino-7-oxononanoate biosynthesis I
Organism: an organism or community that the file does not name
58 reactions and 9 genes.

1. 6-Carboxyhexanoyl-CoA:L-alanine C-carboxyhexanoyltransferase (decarboxylating) (rxn02297_c0), EC 2.3.1.47
   H+ + L-Alanine + Pimeloyl-CoA -> CO2 + CoA + 8-Amino-7-oxononanoate  (cytosol)
   Genes: WP_006116631.1 or WP_089178894.1 or WP_089179206.1
   KEGG R03210; MetaNetX MNXR95854

2. Dodecanoyl-[acyl-carrier protein]:malonyl-CoA C-acyltransferase(decarboxylating, oxoacyl- and enoyl-reducing) (rxn05324_c0), EC 2.3.1.86
   H+ + NADH + (2E)-Dodecenoyl-[acp] -> NAD + Dodecanoyl-ACP  (cytosol)
   Genes: WP_035351437.1 or WP_089179205.1
   KEGG R04724; MetaNetX MNXR109080

3. dodecanoyl-[acyl-carrier-protein]:malonyl-[acyl-carrier-protein] C-acyltransferase (decarboxylating) (rxn05345_c0), EC 2.3.1.179, 2.3.1.41
   H+ + Dodecanoyl-ACP + Malonyl-acyl-carrierprotein- -> CO2 + 3-oxotetradecanoyl-acp + ACP  (cytosol)
   Genes: WP_006115244.1 or WP_089179205.1 or WP_089179255.1
   KEGG R04726; MetaNetX MNXR109082

4. (3R)-3-Hydroxytetradecanoyl-[acyl-carrier-protein]:NADP+ oxidoreductase (rxn05342_c0), EC 2.3.1.86
   NADP + HMA <-> H+ + NADPH + 3-oxotetradecanoyl-acp  (cytosol)
   Genes: WP_089178930.1 or WP_089179205.1
   KEGG R04566; MetaNetX MNXR94944

5. (3R)-3-Hydroxybutanoyl-[acyl-carrier-protein] hydro-lyase (rxn05329_c0), EC 4.2.1.59, 4.2.1.58, 4.2.1.60, 4.2.1.61
   (R)-3-Hydroxybutanoyl-[acyl-carrier protein] -> H2O + But-2-enoyl-[acyl-carrier protein]  (cytosol)
   Genes: WP_414144931.1
   KEGG R04428; MetaNetX MNXR94886

6. Butyryl-[acyl-carrier protein]:malonyl-CoA C-acyltransferase(decarboxylating, oxoacyl- and enoyl-reducing) (rxn05322_c0), EC 2.3.1.86
   H+ + NADH + But-2-enoyl-[acyl-carrier protein] -> NAD + Butyryl-ACP  (cytosol)
   Genes: WP_035351437.1 or WP_089179205.1
   KEGG R04429; MetaNetX MNXR108883

7. butyryl-[acyl-carrier protein]:malonyl-[acyl-carrier-protein] C-acyltransferase (decarboxylating) (rxn05346_c0), EC 2.3.1.179, 2.3.1.41
   H+ + Butyryl-ACP + Malonyl-acyl-carrierprotein- -> CO2 + 3-Oxohexanoyl-[acp] + ACP  (cytosol)
   Genes: WP_006115244.1 or WP_089179205.1 or WP_089179255.1
   KEGG R04952; MetaNetX MNXR109245

8. (3R)-3-Hydroxyhexanoyl-[acyl-carrier-protein]:NADP+ oxidoreductase (rxn05337_c0), EC 2.3.1.86
   NADP + D-3-Hydroxyhexanoyl-[acp] <-> H+ + NADPH + 3-Oxohexanoyl-[acp]  (cytosol)
   Genes: WP_089178930.1 or WP_089179205.1
   KEGG R04953; MetaNetX MNXR94952

9. 3-hydroxyacyl-[acyl-carrier-protein] dehydratase (n-C4:0) (rxn07981_c0), EC 4.2.1.59, 4.2.1.58, 4.2.1.60, 4.2.1.61
   (R)-3-Hydroxyacyl-[acyl-carrier protein] <-> H2O + But-2-enoyl-[acyl-carrier protein]  (cytosol)
   Genes: WP_414144931.1

10. (3R)-3-Hydroxybutanoyl-[acyl-carrier-protein] hydro-lyase (rxn05330_c0), EC 2.3.1.86
   D-3-Hydroxyhexanoyl-[acp] <-> H2O + (2E)-Hexenoyl-[acp]  (cytosol)
   Genes: WP_089179205.1 or WP_414144931.1
   KEGG R04954; MetaNetX MNXR94887

11. Hexanoyl-[acyl-carrier protein]:malonyl-CoA C-acyltransferase(decarboxylating, oxoacyl- and enoyl-reducing) (rxn05326_c0), EC 2.3.1.86
   H+ + NADH + (2E)-Hexenoyl-[acp] -> NAD + Hexanoyl-ACP  (cytosol)
   Genes: WP_035351437.1 or WP_089179205.1
   KEGG R04955; MetaNetX MNXR109246

12. hexanoyl-[acyl-carrier protein]:malonyl-[acyl-carrier-protein] C-acyltransferase (decarboxylating) (rxn05350_c0), EC 2.3.1.179, 2.3.1.41
   H+ + Hexanoyl-ACP + Malonyl-acyl-carrierprotein- -> CO2 + 3-oxooctanoyl-acp + ACP  (cytosol)
   Genes: WP_006115244.1 or WP_089179205.1 or WP_089179255.1
   KEGG R04957; MetaNetX MNXR109248

13. (3R)-3-Hydroxyoctanoyl-[acyl-carrier-protein]:NADP+ oxidoreductase (rxn05341_c0), EC 2.3.1.86
   NADP + (R)-3-Hydroxyoctanoyl-[acyl-carrier protein] <-> H+ + NADPH + 3-oxooctanoyl-acp  (cytosol)
   Genes: WP_089178930.1 or WP_089179205.1
   KEGG R04536; MetaNetX MNXR94953

14. (3R)-3-Hydroxypalmitoyl-[acyl-carrier-protein] hydro-lyase (rxn05332_c0), EC 2.3.1.86
   R-3-hydroxypalmitoyl-acyl-carrierprotein- <-> H2O + (2E)-Hexadecenoyl-[acp]  (cytosol)
   Genes: WP_089179205.1 or WP_414144931.1
   KEGG R04544; MetaNetX MNXR94881

15. Hexadecanoyl-[acyl-carrier protein]:malonyl-CoA C-acyltransferase(decarboxylating, oxoacyl- and enoyl-reducing) (rxn05328_c0), EC 2.3.1.86
   H+ + NADH + (2E)-Hexadecenoyl-[acp] -> NAD + hexadecanoyl-acp  (cytosol)
   Genes: WP_035351437.1 or WP_089179205.1
   KEGG R04969; MetaNetX MNXR109258

16. trans hexadecenoyl-[acp] reductase (rxn08392_c0), EC 1.3.1.9
   H+ + NADH + (2E)-Hexadecenoyl-[acp] -> NAD + Palmitoyl-ACP  (cytosol)
   Genes: WP_035351437.1

17. 3-oxoacyl-[acyl-carrier-protein] synthase (n-C18:0) (rxn08001_c0), EC 2.3.1.179, 2.3.1.41
   H+ + Malonyl-acyl-carrierprotein- + Palmitoyl-ACP -> CO2 + ACP + 3-Oxooctadecanoyl-[acyl-carrier protein]  (cytosol)
   Genes: WP_006115244.1

18. 3-oxoacyl-[acyl-carrier-protein] reductase (n-C18:0) (rxn07992_c0), EC 1.1.1.100
   H+ + NADPH + 3-Oxooctadecanoyl-[acyl-carrier protein] <-> NADP + R-3-Hydroxyoctadecanoyl-acyl-carrierprotein-  (cytosol)
   Genes: WP_089178930.1

19. 3-hydroxyacyl-[acyl-carrier-protein] dehydratase (n-C18:0) (rxn07979_c0), EC 4.2.1.59, 4.2.1.58, 4.2.1.60, 4.2.1.61
   R-3-Hydroxyoctadecanoyl-acyl-carrierprotein- -> H2O + trans-octadec-2-enoyl-[acyl-carrier protein]  (cytosol)
   Genes: WP_414144931.1
   KEGG R07764; MetaNetX MNXR94883

20. (3R)-3-Hydroxybutanoyl-[acyl-carrier-protein] hydro-lyase (rxn05334_c0), EC 2.3.1.86
   (R)-3-Hydroxyoctanoyl-[acyl-carrier protein] -> H2O + (2E)-Octenoyl-[acp]  (cytosol)
   Genes: WP_089179205.1 or WP_414144931.1
   KEGG R04537; MetaNetX MNXR94888

21. Octanoyl-[acyl-carrier protein]:malonyl-CoA C-acyltransferase(decarboxylating, oxoacyl- and enoyl-reducing) (rxn05325_c0), EC 2.3.1.86
   H+ + NADH + (2E)-Octenoyl-[acp] -> NAD + Octanoyl-ACP  (cytosol)
   Genes: WP_035351437.1 or WP_089179205.1
   KEGG R04958; MetaNetX MNXR109249

22. Octanoyl-[acyl-carrier protein]:malonyl-[acyl-carrier-protein] C-acyltransferase (decarboxylating) (rxn05343_c0), EC 2.3.1.179, 2.3.1.41
   H+ + Octanoyl-ACP + Malonyl-acyl-carrierprotein- -> CO2 + 3-oxodecanoyl-acp + ACP  (cytosol)
   Genes: WP_006115244.1 or WP_089179205.1 or WP_089179255.1
   KEGG R04960; MetaNetX MNXR109251

23. (3R)-3-Hydroxydecanoyl-[acyl-carrier-protein]:NADP+ oxidoreductase (rxn05338_c0), EC 2.3.1.86
   H+ + NADPH + 3-oxodecanoyl-acp -> NADP + (R)-3-Hydroxydecanoyl-[acyl-carrier protein]  (cytosol)
   Genes: WP_089178930.1 or WP_089179205.1
   KEGG R04534; MetaNetX MNXR94941

24. (3R)-3-Hydroxybutanoyl-[acyl-carrier-protein] hydro-lyase (rxn05333_c0), EC 2.3.1.86
   (R)-3-Hydroxydecanoyl-[acyl-carrier protein] <-> H2O + (2E)-Decenoyl-[acp]  (cytosol)
   Genes: WP_089179205.1 or WP_414144931.1
   KEGG R04535; MetaNetX MNXR94876

25. Decanoyl-[acyl-carrier protein]:malonyl-CoA C-acyltransferase(decarboxylating, oxoacyl- and enoyl-reducing) (rxn05327_c0), EC 2.3.1.86
   H+ + NADH + (2E)-Decenoyl-[acp] -> NAD + Decanoyl-ACP  (cytosol)
   Genes: WP_035351437.1 or WP_089179205.1
   KEGG R04961; MetaNetX MNXR109252

26. Decanoyl-[acyl-carrier protein]:malonyl-[acyl-carrier-protein] C-acyltransferase (decarboxylating) (rxn05348_c0), EC 2.3.1.179, 2.3.1.41
   H+ + Decanoyl-ACP + Malonyl-acyl-carrierprotein- -> CO2 + 3-oxododecanoyl-acp + ACP  (cytosol)
   Genes: WP_006115244.1 or WP_089179205.1 or WP_089179255.1
   KEGG R04963; MetaNetX MNXR109254

27. (3R)-3-Hydroxydodecanoyl-[acyl-carrier-protein]:NADP+ oxidoreductase (rxn05340_c0), EC 2.3.1.86
   NADP + D-3-Hydroxydodecanoyl-[acp] <-> H+ + NADPH + 3-oxododecanoyl-acp  (cytosol)
   Genes: WP_089178930.1 or WP_089179205.1
   KEGG R04964; MetaNetX MNXR94942

28. (3R)-3-Hydroxypalmitoyl-[acyl-carrier-protein] hydro-lyase (rxn05335_c0), EC 2.3.1.86
   HMA <-> H2O + (2E)-Tetradecenoyl-[acp]  (cytosol)
   Genes: WP_089179205.1 or WP_414144931.1
   KEGG R04568; MetaNetX MNXR94879

29. Tetradecanoyl-[acyl-carrier protein]:malonyl-CoA C-acyltransferase(decarboxylating, oxoacyl- and enoyl-reducing) (rxn05323_c0), EC 2.3.1.86
   H+ + NADH + (2E)-Tetradecenoyl-[acp] -> NAD + Myristoyl-ACP  (cytosol)
   Genes: WP_035351437.1 or WP_089179205.1
   KEGG R04966; MetaNetX MNXR109255

30. Tetradecanoyl-[acyl-carrier protein]:malonyl-[acyl-carrier-protein] C-acyltransferase (decarboxylating) (rxn05344_c0), EC 2.3.1.179, 2.3.1.41
   H+ + Myristoyl-ACP + Malonyl-acyl-carrierprotein- -> CO2 + 3-oxohexadecanoyl-acp + ACP  (cytosol)
   Genes: WP_006115244.1 or WP_089179205.1 or WP_089179255.1
   KEGG R04968; MetaNetX MNXR109257

31. (3R)-3-Hydroxypalmitoyl-[acyl-carrier-protein]:NADP+ oxidoreductase (rxn05336_c0), EC 2.3.1.86
   NADP + R-3-hydroxypalmitoyl-acyl-carrierprotein- <-> H+ + NADPH + 3-oxohexadecanoyl-acp  (cytosol)
   Genes: WP_089178930.1 or WP_089179205.1
   KEGG R04543; MetaNetX MNXR94946

32. (3R)-3-Hydroxybutanoyl-[acyl-carrier protein]:NADP+ oxidoreductase (rxn05339_c0), EC 2.3.1.86
   NADP + (R)-3-Hydroxybutanoyl-[acyl-carrier protein] <-> H+ + NADPH + Acetoacetyl-ACP  (cytosol)
   Genes: WP_089178930.1 or WP_089179205.1
   KEGG R04533; MetaNetX MNXR94951

33. acyl-[acyl-carrier-protein]:NAD+ oxidoreductase (rxn05994_c0), EC 1.3.1.9
   H+ + NADH + trans-2,3-Dehydroacyl-[acyl-carrier protein] -> NAD + Acyl-[acyl-carrier protein]  (cytosol)
   Genes: WP_035351437.1
   KEGG R01403; MetaNetX MNXR106970

34. (3R)-3-Hydroxypalmitoyl-[acyl-carrier protein] hydro-lyase (rxn06698_c0), EC 4.2.1.59, 4.2.1.58, 4.2.1.60, 4.2.1.61
   R-3-hydroxypalmitoyl-acyl-carrierprotein- <-> H2O + 2-Hexadecenoyl-[acyl-carrier protein]  (cytosol)
   Genes: WP_414144931.1

35. rxn07579 (rxn07579_c0), EC 1.3.1.9
   H+ + NADH + (2E)-Octadecenoyl-[acp] -> NAD + Stearoyl-[acyl-carrier protein]  (cytosol)
   Genes: WP_035351437.1
   KEGG R07765; MetaNetX MNXR111353

36. 3-oxoacyl-[acyl-carrier-protein] synthase (n-C12:1) (rxn07997_c0), EC 2.3.1.179, 2.3.1.41
   H+ + Malonyl-acyl-carrierprotein- + cis-dec-3-enoyl-[acyl-carrier protein] -> CO2 + ACP + 3-oxo-cis-dodec-5-enoyl-[acyl-carrier protein]  (cytosol)
   Genes: WP_006115244.1

37. 3-oxoacyl-[acyl-carrier-protein] reductase (n-C12:1) (rxn07987_c0), EC 1.1.1.100
   H+ + NADPH + 3-oxo-cis-dodec-5-enoyl-[acyl-carrier protein] <-> NADP + (R)-3-hydroxy-cis-dodec-5-enoyl-[acyl-carrier protein]  (cytosol)
   Genes: WP_089178930.1

38. 3-hydroxyacyl-[acyl-carrier-protein] dehydratase (n-C12:1) (rxn07976_c0), EC 4.2.1.59, 4.2.1.58, 4.2.1.60, 4.2.1.61
   (R)-3-hydroxy-cis-dodec-5-enoyl-[acyl-carrier protein] -> H2O + trans-3-cis-5-dodecenoyl-[acyl-carrier protein]  (cytosol)
   Genes: WP_414144931.1

39. enoyl-[acyl-carrier-protein] reductase (NADH) (n-C12:1) (rxn08386_c0), EC 1.3.1.9
   H+ + NADH + trans-3-cis-5-dodecenoyl-[acyl-carrier protein] <-> NAD + cis-dodec-5-enoyl-[acyl-carrier protein]  (cytosol)
   Genes: WP_035351437.1

40. 3-oxoacyl-[acyl-carrier-protein] synthase (n-C14:1) (rxn07998_c0), EC 2.3.1.179, 2.3.1.41
   H+ + Malonyl-acyl-carrierprotein- + cis-dodec-5-enoyl-[acyl-carrier protein] -> CO2 + ACP + 3-oxo-cis-myristol-7-eoyl-[acyl-carrier protein]  (cytosol)
   Genes: WP_006115244.1

41. 3-oxoacyl-[acyl-carrier-protein] reductase (n-C14:1) (rxn07989_c0), EC 1.1.1.100
   H+ + NADPH + 3-oxo-cis-myristol-7-eoyl-[acyl-carrier protein] <-> NADP + (R)-3-hydroxy-cis-myristol-7-eoyl-[acyl-carrier protein]  (cytosol)
   Genes: WP_089178930.1

42. 3-hydroxyacyl-[acyl-carrier-protein] dehydratase (n-C14:1) (rxn07977_c0), EC 4.2.1.59, 4.2.1.58, 4.2.1.60, 4.2.1.61
   (R)-3-hydroxy-cis-myristol-7-eoyl-[acyl-carrier protein] -> H2O + trans-3-cis-7-myristoleoyl-[acyl-carrier protein]  (cytosol)
   Genes: WP_414144931.1

43. enoyl-[acyl-carrier-protein] reductase (NADH) (n-C14:1) (rxn08390_c0), EC 1.3.1.9
   H+ + NADH + trans-3-cis-7-myristoleoyl-[acyl-carrier protein] <-> NAD + Tetradecenoyl-ACP  (cytosol)
   Genes: WP_035351437.1

44. 3-oxoacyl-[acyl-carrier-protein] synthase (n-C16:1) (rxn08000_c0), EC 2.3.1.179, 2.3.1.41
   H+ + Malonyl-acyl-carrierprotein- + Tetradecenoyl-ACP -> CO2 + ACP + 3-oxo-cis-palm-9-eoyl-[acyl-carrier protein]  (cytosol)
   Genes: WP_006115244.1

45. 3-oxoacyl-[acyl-carrier-protein] reductase (n-C16:1) (rxn07991_c0), EC 1.1.1.100
   H+ + NADPH + 3-oxo-cis-palm-9-eoyl-[acyl-carrier protein] <-> NADP + (R)-3-hydroxy-cis-palm-9-eoyl-[acyl-carrier protein]  (cytosol)
   Genes: WP_089178930.1

46. 3-hydroxyacyl-[acyl-carrier-protein] dehydratase (n-C16:1) (rxn07978_c0), EC 4.2.1.59, 4.2.1.58, 4.2.1.60, 4.2.1.61
   (R)-3-hydroxy-cis-palm-9-eoyl-[acyl-carrier protein] -> H2O + trans-3-cis-9-palmitoleoyl-[acyl-carrier protein]  (cytosol)
   Genes: WP_414144931.1

47. enoyl-[acyl-carrier-protein] reductase (NADH) (n-C16:1) (rxn08394_c0), EC 1.3.1.9
   H+ + NADH + trans-3-cis-9-palmitoleoyl-[acyl-carrier protein] <-> NAD + Hexadecenoyl-ACP  (cytosol)
   Genes: WP_035351437.1

48. 3-oxoacyl-[acyl-carrier-protein] synthase (n-C18:1) (rxn08002_c0), EC 2.3.1.179, 2.3.1.41
   H+ + Malonyl-acyl-carrierprotein- + Hexadecenoyl-ACP -> CO2 + ACP + 3-oxo-cis-vacc-11-enoyl-[acyl-carrier protein]  (cytosol)
   Genes: WP_006115244.1

49. 3-oxoacyl-[acyl-carrier-protein] reductase (n-C18:1) (rxn07993_c0), EC 1.1.1.100
   H+ + NADPH + 3-oxo-cis-vacc-11-enoyl-[acyl-carrier protein] <-> NADP + (R)-3-hydroxy-cis-vacc-11-enoyl-[acyl-carrier protein]  (cytosol)
   Genes: WP_089178930.1

50. 3-hydroxyacyl-[acyl-carrier-protein] dehydratase (n-C18:1) (rxn07980_c0), EC 4.2.1.59, 4.2.1.58, 4.2.1.60, 4.2.1.61
   (R)-3-hydroxy-cis-vacc-11-enoyl-[acyl-carrier protein] -> H2O + trans-3-cis-11-vacceoyl-[acyl-carrier protein]  (cytosol)
   Genes: WP_414144931.1

51. enoyl-[acyl-carrier-protein] reductase (NADH) (n-C18:1) (rxn08398_c0), EC 1.3.1.9
   H+ + NADH + trans-3-cis-11-vacceoyl-[acyl-carrier protein] <-> NAD + Octadecenoyl-ACP  (cytosol)
   Genes: WP_035351437.1

52. b-ketoacyl synthetase (Iso-C14:0) (rxn13667_c0), EC 2.3.1.179, 2.3.1.41
   12 H+ + 8 NADPH + 4 Malonyl-acyl-carrierprotein- + Iso-C6:0 ACP -> 4 H2O + 4 CO2 + 8 NADP + 4 ACP + Iso-C14:0 ACP  (cytosol)
   Genes: WP_006115244.1

53. b-ketoacyl synthetase (Iso-C15:0) (rxn13668_c0), EC 2.3.1.179, 2.3.1.41
   12 H+ + 8 NADPH + 4 Malonyl-acyl-carrierprotein- + Iso-C7:0 ACP -> 4 H2O + 4 CO2 + 8 NADP + 4 ACP + iso-C15:0 ACP  (cytosol)
   Genes: WP_006115244.1

54. b-ketoacyl synthetase (C15:0) (rxn13669_c0), EC 2.3.1.179, 2.3.1.41
   15 H+ + 10 NADPH + 5 Malonyl-acyl-carrierprotein- + Fatty Acid (n-C5:0 ACP) -> 5 H2O + 5 CO2 + 10 NADP + 5 ACP + pentadecanoyl-ACP (n-C15:0ACP)  (cytosol)
   Genes: WP_006115244.1

55. b-ketoacyl synthetase (Iso-C16:0) (rxn13671_c0), EC 2.3.1.179, 2.3.1.41
   15 H+ + 10 NADPH + 5 Malonyl-acyl-carrierprotein- + Iso-C6:0 ACP -> 5 H2O + 5 CO2 + 10 NADP + 5 ACP + Iso-C16:0 ACP  (cytosol)
   Genes: WP_006115244.1

56. b-ketoacyl synthetase (C17:0) (rxn13673_c0), EC 2.3.1.179, 2.3.1.41
   18 H+ + 12 NADPH + 6 Malonyl-acyl-carrierprotein- + Fatty Acid (n-C5:0 ACP) -> 6 H2O + 6 CO2 + 12 NADP + 6 ACP + heptadecanoyl-ACP (n-C17:0ACP)  (cytosol)
   Genes: WP_006115244.1

57. MALONYL-ACPDECARBOX-RXN (rxn27984_c0), EC 2.3.1.179, 2.3.1.41
   H+ + Malonyl-acyl-carrierprotein- -> CO2 + Acetyl-ACP  (cytosol)
   Genes: WP_006115244.1

58. Acyl-[acyl-carrier-protein]:malonyl-[acyl-carrier-protein] C-acyltransferase (decarboxylating) (rxn05347_c0), EC 2.3.1.179, 2.3.1.41
   H+ + Malonyl-acyl-carrierprotein- + Acetyl-ACP -> CO2 + Acetoacetyl-ACP + ACP  (cytosol)
   Genes: WP_006115244.1 or WP_089179205.1 or WP_089179255.1
   KEGG R04355; MetaNetX MNXR100912

Genes: WP_006116631.1, WP_089178894.1, WP_089179206.1, WP_035351437.1, WP_089179205.1, WP_414144931.1, WP_089178930.1, WP_006115244.1, WP_089179255.1